One subsystem of Hyphomicrobium-nitrativorans (paromita98/RECONSTRUCTION-OF-GENOME-SCALE-METABOLIC-MODEL), a genome-scale metabolic model of Hyphomicrobium nitrativorans: 4 reactions and 1 gene.

- H+ + O2 + NADH + Lathosterol -> 2 H2O + NAD + Provitamin D3 in the cytosol. 5alpha-cholest-7-en-3beta-ol, NADH:oxygen 5-oxidoreductase (EC 1.14.19.20, 1.14.21.6), encoded by NC_022997_1_414423_413584.
- H+ + O2 + NADPH + Lathosterol -> 2 H2O + NADP + Provitamin D3 in the cytosol. 5alpha-cholest-7-en-3beta-ol, NADPH:oxygen 5-oxidoreductase (EC 1.14.19.20, 1.14.21.6), encoded by NC_022997_1_414423_413584.
- NADP + Episterol <-> NADPH + 5,7,24(28)-Ergostatrienol in the cytosol. 5alpha-cholest-7-en-3beta-ol, NAD(P)H:oxygen 5-oxidoreductase (EC 1.14.19.20, 1.14.21.6), encoded by NC_022997_1_414423_413584.
- NADP + Episterol <-> H+ + NADPH + 5-Dehydroepisterol in the cytosol. 5alpha-cholest-7-en-3beta-ol, NAD(P)H:oxygen 5-oxidoreductase (EC 1.14.19.20, 1.14.21.6), encoded by NC_022997_1_414423_413584.

Subsystem: cholesterol biosynthesis (plants, early side-chain reductase)